Glutathione metabolism in Clostridium ljungdahlii
Subsystem of Clostridium_39 (cgj-tang/MAMBO_MCMC_run), a genome-scale metabolic model of Clostridium ljungdahlii. It holds 4 reactions and 14 genes.
The model file names no subsystems; reactions are grouped by the subsystem or pathway that their identifiers have in BiGG, VMH, KEGG or MetaCyc, so a group may be only a fragment of its pathway.

- H2O + Glutathionylspermidine <=> GSH + Spermidine in the cytosol_0. gamma-L-Glutamyl-L-cysteinyl-glycine:spermidine amidase (EC 3.5.1.-, 3.5.1.78), encoded by (fig|1538.8.peg.3030) or (fig|1538.8.peg.2390) or (fig|1538.8.peg.2164).
- H2O + GSH <=> L-Glutamate + Cys-Gly in the cytosol_0. glutathione gamma glutamylaminopeptidase (EC 2.3.2.2, 3.4.19.13), encoded by fig|1538.8.peg.1887.
- H2O + Cys-Gly <=> Glycine + L-Cysteine in the cytosol_0. L cysteinylglycine dipeptidase (EC 3.4.11.1, 3.4.11.2, 3.4.11.23), encoded by (fig|1538.8.peg.3624) or ((fig|1538.8.peg.2998) or (fig|1538.8.peg.1068)) or (fig|1538.8.peg.2685) or (fig|1538.8.peg.2685).
- 2 GSH + H2S2O3 <=> H+ + Sulfite + Oxidized glutathione + H2S in the cytosol_0. Thiosulfate:thiol sulfurtransferase (EC 2.8.1.3), encoded by (fig|1538.8.peg.3364) or (fig|1538.8.peg.3374) or (fig|1538.8.peg.1179) or (fig|1538.8.peg.2341) or (fig|1538.8.peg.1429) or (fig|1538.8.peg.2805).